Starch and sucrose metabolism in Acetobacter pasteurianus (strain NBRC 3283 / LMG 1513 / CCTM 1153)
Subsystem of Path2Models BMID000000141044, a genome-scale metabolic model of Acetobacter pasteurianus (strain NBRC 3283 / LMG 1513 / CCTM 1153). It holds 14 reactions and 21 genes.
The model assigns no subsystems; reactions are grouped by the KEGG pathway of their KEGG reaction, so a group may be only a fragment of its pathway. Arrows are two-way because the pipeline did not curate directions.

1. alpha-D-Glucose 6-phosphate ketol-isomerase (MNXR35757_i), EC 5.3.1.9
   beta-D-fructofuranose 6-phosphate(2-) <=> alpha-D-glucose 6-phosphate(2-)  (intracellular)
   Genes: APA01_23120

2. alpha-D-Glucose 1-phosphate 1,6-phosphomutase (MNXR34277_i), EC 5.4.2.10, 5.4.2.2, 5.4.2.5, 5.4.2.6, 5.4.2.8
   alpha-D-glucose 6-phosphate(2-) <=> alpha-D-glucose 1-phosphate(2-)  (intracellular)
   Genes: APA01_15810 or MetaCyc_GI0T_1583_MONOMER

3. UTP:alpha-D-glucose-1-phosphate uridylyltransferase (MNXR37123_i), EC 2.7.7.9
   H(+) + diphosphate(3-) + UDP-D-glucose(2-) <=> H(+) + UTP (3-) + alpha-D-glucose 1-phosphate(2-)  (intracellular)
   Genes: APA01_11170 or MetaCyc_GI0T_1119_MONOMER

4. UDP-glucose glucophosphohydrolase (MNXR39729_i), EC 3.6.1.45, 3.6.1.8, 3.6.1.9
   H2O + UDP-D-glucose(2-) <=> 2 H(+) + UMP(2-) + alpha-D-glucose 1-phosphate(2-)  (intracellular)
   Genes: APA01_03320

5. ATP:alpha-D-glucose-1-phosphate adenylyltransferase (MNXR33815_i), EC 2.7.7.27
   H(+) + ATP + alpha-D-glucose 1-phosphate(2-) <=> diphosphate(3-) + ADP-D-glucose  (intracellular)

6. ADP-glucose:1,4-alpha-D-glucan 4-alpha-D-glucosyltransferase (MNXR59368_i), EC 2.4.1.21
   linear maltodextrin + ADP <=> ADP-D-glucose + linear maltodextrin  (intracellular)
   Genes: APA01_20820

7. 1,4-alpha-D-Glucan:1,4-alpha-D-glucan 6-alpha-D-(1,4-alpha-D-glucano)-transferase (MNXR59322_i), EC 2.4.1.18
   linear maltodextrin <=> starch  (intracellular)
   Genes: APA01_20810

8. R09995 (MNXR61295_i)
   alpha,alpha-trehalose <=> starch  (intracellular)
   Genes: APA01_20790 or APA01_20800 or APA01_20830

9. UDPglucose:D-glucose-6-phosphate 1-alpha-D-glucosyltransferase (MNXR59394_i), EC 2.4.1.15
   H(+) + UDP + alpha,alpha-trehalose 6-phosphate(2-) <=> alpha-D-glucose 6-phosphate(2-) + UDP-D-glucose(2-)  (intracellular)
   Genes: APA01_02340 or MetaCyc_GI0T_234_MONOMER

10. UDP-glucose:NAD+ 6-oxidoreductase (MNXR24865_i), EC 1.1.1.22
   H2O + UDP-D-glucose(2-) + 2 NAD(+) <=> 3 H(+) + 2 NADH(2-) + UDP-alpha-D-glucuronate(3-)  (intracellular)
   Genes: APA01_17690 or MetaCyc_GI0T_1771_MONOMER

11. UDP-glucuronate 4-epimerase (MNXR5459_i), EC 5.1.3.6
   UDP-alpha-D-galacturonate <=> UDP-alpha-D-glucuronate(3-)  (intracellular)
   Genes: APA01_24140

12. ATP:D-fructose 6-phosphotransferase (MNXR35952_i), EC 2.7.1.1, 2.7.1.4
   H(+) + ADP + beta-D-fructofuranose 6-phosphate(2-) <=> beta-D-fructofuranose + ATP  (intracellular)
   Genes: APA01_14900 or MetaCyc_GI0T_1492_MONOMER

13. Trehalose-6-phosphate phosphohydrolase (MNXR5121_i), EC 3.1.3.12
   H2O + alpha,alpha-trehalose 6-phosphate(2-) <=> alpha,alpha-trehalose + phosphate  (intracellular)
   Genes: APA01_02330 or MetaCyc_GI0T_233_MONOMER

14. alpha,alpha-trehalose glucohydrolase (MNXR5123_i), EC 3.2.1.28
   alpha,alpha-trehalose + H2O <=> 2 D-glucopyranose  (intracellular)
   Genes: APA01_12690

Genes: APA01_23120, APA01_15810, MetaCyc_GI0T_1583_MONOMER, APA01_11170, MetaCyc_GI0T_1119_MONOMER, APA01_17690, MetaCyc_GI0T_1771_MONOMER, APA01_14900, MetaCyc_GI0T_1492_MONOMER, APA01_03320, APA01_24140, APA01_02340, MetaCyc_GI0T_234_MONOMER, APA01_20810, APA01_02330, MetaCyc_GI0T_233_MONOMER, APA01_12690, APA01_20820, APA01_20790, APA01_20800, APA01_20830